Pathway: Bacterial secretion system - Clostridium botulinum E3
KEGG pathway cbt03070
Organism: Clostridium botulinum E3 (Prokaryotes > Bacteria > Clostridia > Clostridium)
Projected from a reference pathway through KEGG orthologs, so not all of it need apply to this organism.
Class: Environmental Information Processing > Membrane transport

Gram-negative bacteria secrete a wide range of proteins whose functions include biogenesis of organelles, such as pilli and flagella, nutrient acquisition, virulence, and efflux of drugs and other toxins. Six distinct secretion systems have been shown to mediate protein export through the inner and outer membranes of Gram-negative bacteria. These pathways are highly conserved throughout the Gram-negative bacterial species. In Gram-positive bacteria, secreted proteins are commonly translocated across the single membrane by the Sec pathway or the two-arginine (Tat) pathway.

## Genes
  CLH_0962: protein export protein SecD [K12257]
  secE (CLH_0224): preprotein translocase, SecE subunit [K03073]
  secG (CLH_2805): preprotein translocase, SecG subunit [K03075]
  CLH_0257: preprotein translocase, SecY subunit [K03076]
  yajC (CLH_0960): preprotein translocase, YajC subunit [K03210]
  CLH_3396: putative sporulation protein/membrane protein insertase, OxaA family [K03217]
  secA (CLH_0512): preprotein translocase, SecA subunit [K03070; EC 7.4.2.8]
  ftsY (CLH_1194): signal recognition particle-docking protein FtsY [K03110]
  ffh (CLH_1196): signal recognition particle protein [K03106; EC 3.6.5.4]
